Reactions with no subsystem in [Clostridium] sp. CAG:307 (metagenomic species pangenome msp_0527) (part 1 of 3)
Subsystem of Gut microbiome atlas model msp_0527, a genome-scale metabolic model of [Clostridium] sp. CAG:307 (metagenomic species pangenome msp_0527). It holds 445 reactions.

- 2 Melitose ⇌ Sucrose + 1F-alpha-D-Galactosylraffinose in the cytosol. Raffinose:raffinose alpha-D-galactosyltransferase (EC 2.4.1.166), no gene assigned.
- 4-(4-Deoxy-beta-D-gluc-4-enuronosyl)-D-galacturonate → 2 5-Dehydro-4-deoxy-D-glucuronate in the cytosol. 4-(4-Deoxy-beta-D-gluc-4-enuronosyl)-D-galacturonate lyase (EC 4.2.2.6), no gene assigned.
- Phosphate + PPi → H2O + Triphosphate in the cytosol. Triphosphate phosphohydrolase (EC 3.6.1.25, 3.6.1.1), no gene assigned.
- AMP + H+ + Triphosphate ⇌ ADP + PPi in the cytosol. adenylate kinase (Inorganic triphosphate) (EC 2.7.4.3), no gene assigned.
- H2O + Adenosine 3-5-bisphosphate → Phosphate + AMP + H+ in the cytosol. Adenosine 3',5'-bisphosphate 3'(2')-phosphohydrolase (EC 3.1.3.7), no gene assigned.
- NH3 + S-Inosyl-L-homocysteine → H2O + S-Adenosyl-homocysteine + H+ in the cytosol. S-Adenosyl-L-homocysteine aminohydrolase (EC 3.5.4.28), no gene assigned.
- 2 S-Adenosyl-L-methionine + 2 H+ + Uroporphyrin III ⇌ 2 S-Adenosyl-homocysteine + Sirohydrochlorin in the cytosol. S-Adenosyl-L-methionine:uroporphyrin-III C-methyltransferase (EC 2.1.1.107), no gene assigned.
- 2 S-Adenosyl-L-methionine + UroporphyrinogenIII ⇌ 2 S-Adenosyl-homocysteine + 4 H+ + Sirohydrochlorin in the cytosol. uroporphyrinogen methyltransferase (EC 2.1.1.107), no gene assigned.
- Fe2+ + Sirohydrochlorin ⇌ 2 H+ + Siroheme in the cytosol. sirohydrochlorin ferrochelatase, no gene assigned.
- 54.613 H2O + 59.98 ATP + 0.001787 NAD + 4.5e-05 NADH + 0.000335 NADPH + 0.000112 NADP + 0.000168 CoA + 0.01128 NH3 + 0.000223 FAD + 0.000223 Pyridoxal phosphate + 0.000223 S-Adenosyl-L-methionine + 0.000279 Acetyl-CoA + 0.2557 L-Glutamate + 0.000223 Heme + 0.003008 Mn2+ + 0.5953 Glycine + 0.003008 Zn2+ + 0.4991 L-Alanine + 0.2091 GTP + 0.3334 L-Lysine + 0.2342 L-Aspartate + 0.000223 GSH + 0.00376 Sulfate + 0.2874 L-Arginine + 0.1298 CTP + 0.2557 L-Glutamine + 0.2097 L-Serine + 0.000223 TPP + 0.003008 Cu2+ + 0.1493 L-Methionine + 0.1401 UTP + 0.004512 Ca2+ + 0.05523 L-Tryptophan + 0.18 L-Phenylalanine + 0.134 L-Tyrosine + 3.1e-05 Malonyl-CoA + 9.8e-05 Succinyl-CoA + 0.08899 L-Cysteine + 0.000223 Tetrahydrofolate + 0.004512 Cl- + 0.4378 L-Leucine + 0.02481 dATP + 0.03327 Putrescine + 0.0921 L-Histidine + 0.000223 5-10-Methylenetetrahydrofolate + 0.2148 L-Proline + 0.2342 L-Asparagine + 0.003008 Co2+ + 0.4119 L-Valine + 0.2465 L-Threonine + 0.000223 10-Formyltetrahydrofolate + 0.000223 Chorismate + 0.000223 Riboflavin + 0.02561 dGTP + 0.007519 Mg + 0.006744 Spermidine + 0.2823 L-Isoleucine + 0.000223 5-Methyltetrahydrofolate + 0.02561 dCTP + 0.02481 TTP + 0.000223 Siroheme + 5.5e-05 Bactoprenyl diphosphate + 0.006767 Fe2+ + 0.006767 fe3 + 0.001345 two linked disacharide tripeptide murein units (uncrosslinked, middle of chain) + 0.000605 two disacharide linked murein units, tripeptide crosslinked tetrapeptide (A2pm->D-ala) (middle of chain) + 0.005381 two linked disacharide tetrapeptide murein units (uncrosslinked, middle of chain) + 0.005448 two disacharide linked murein units, tetrapeptide corsslinked tetrapeptide (A2pm->D-ala) (middle of chain) + 0.000673 three disacharide linked murein units (tetrapeptide crosslinked tetrapeptide (A2pm->D-ala) & tetrapeptide corsslinked tetrapeptide (A2pm->D-ala)) (middle of chain) → 59.81 ADP + 58.8062 Phosphate + 0.7498 PPi + 59.81 H+ + Biomass in the cytosol. Biomass_Bacteria, no gene assigned.
- H2O + Acetamide → NH3 + Acetate in the cytosol. Acetamide amidohydrolase (EC 3.5.1.4), no gene assigned.
- D-glucose-6-phosphate ⇌ D-fructose-6-phosphate in the cytosol. D-Glucose-6-phosphate ketol-isomerase (EC 5.3.1.9), no gene assigned.
- PPi + D-fructose-6-phosphate → Phosphate + H+ + D-fructose-1,6-bisphosphate in the cytosol. Pyrophosphate:D-fructose-6-phosphate 1-phosphotransferase (EC 2.7.1.90), no gene assigned.
- CTP + D-fructose-6-phosphate → CDP + D-fructose-1,6-bisphosphate in the cytosol. CTP:D-fructose-6-phosphate 1-phosphotransferase (EC 2.7.1.11), no gene assigned.
- Phosphoenolpyruvate + CDP → Pyruvate + CTP in the cytosol. CTP:pyruvate O2-phosphotransferase (EC 2.7.1.40), no gene assigned.
- H2O + Cystathionine ⇌ NH3 + Pyruvate + Homocysteine in the cytosol. Cystathionine L-homocysteine-lyase (deaminating) (EC 4.4.1.8), no gene assigned.
- Pyruvate + L-2,4-Diaminobutyrate ⇌ L-Alanine + L-Aspartate4-semialdehyde in the cytosol. L-2,4-Diaminobutanoate:pyruvate aminotransferase (EC 2.6.1.46), no gene assigned.
- H2O + N-Acetylmuramoyl-Ala ⇌ L-Alanine + N-Acetyl-D-muramoate in the cytosol. N-Acetylmuramoyl-Ala amidohydrolase (EC 3.5.1.28), no gene assigned.
- H2O + N-Acetylmuramoyl-Ala ⇌ L-Alanine + N-Acetylmuramate in the cytosol. N-Acetylmuramoyl-Ala amidohydrolase (EC 3.5.1.28), no gene assigned.
- TPP + ALCTT ⇌ Pyruvate + 2-Hydroxyethyl-ThPP in the cytosol. 2-Acetolactate pyruvate-lyase (carboxylating) (EC 2.2.1.6), no gene assigned.
- CoA + Pyruvate + Oxidizedferredoxin → CO2 + Acetyl-CoA + H+ + Reducedferredoxin in the cytosol. rxn05938 (EC 1.2.7.1), no gene assigned.
- Acetyl-CoA + Maltose → CoA + Acetyl-maltose in the cytosol. Acetyl-CoA:maltose O-acetyltransferase (EC 2.3.1.79), no gene assigned.
- Acetyl-CoA + beta-D-Galactoside → CoA + 6-Acetyl-beta-D-galactoside in the cytosol. Acyl-CoA:beta-D-galactoside 6-acetyltransferase (EC 2.3.1.18), no gene assigned.
- Acetyl-CoA + 2-Deoxystreptamine antibiotic → CoA + N3'-Acetyl-2-deoxystreptamine antibiotic in the cytosol. Acetyl-CoA:2-deoxystreptamine-antibiotic N3'-acetyltransferase (EC 2.3.1.81), no gene assigned.
- Acetyl-CoA + Carboxybiotin-carboxyl-carrier protein → Malonyl-CoA + Holo-[carboxylase] in the cytosol. Acetyl-CoA:carbon-dioxide ligase (ADP-forming) (EC 6.4.1.2), no gene assigned.
- ATP + H2CO3 + Holo-[carboxylase] ⇌ ADP + Phosphate + H+ + Carboxybiotin-carboxyl-carrier protein in the cytosol. biotin-carboxyl-carrier-protein:carbon-dioxide ligase (ADP-forming) (EC 6.3.4.14), no gene assigned.
- Acetyl-CoA + D-Glucose → CoA + 6-Acetyl-D-glucose in the cytosol. D-glucose O-acetyltransferase (EC 2.3.1.79), no gene assigned.
- Acetyl-CoA + Spermidine → CoA + H+ + N8-Acetylspermidine in the cytosol. Spermidine acetyltransferase (N8) (EC 2.3.1.57), no gene assigned.
- 2 Acetyl-CoA + Spermine → 2 CoA + 2 H+ + N1,N12-Diacetylspermine in the cytosol. Spermidine acetyltransferase (spermine) (EC 2.3.1.57), no gene assigned.
- H2O + 4-Coumaroyl-CoA ⇌ Acetyl-CoA + p-Hydroxybenzaldehyde in the cytosol. Enoyl-CoA hydratase/aldolase, no gene assigned.
- H2O + NAD + CoA + 4-Coumaroyl-CoA ⇌ NADH + Acetyl-CoA + H+ + 4-hydroxybenoyl-CoA in the cytosol. 4-hydroxybenzoyl-CoA formation, no gene assigned.
- Acetyl-CoA + Phosphinothricin ⇌ CoA + N-Acetylphinothricin in the cytosol. acetyl-CoA:phosphinothricin N-acetyltransferase (EC 2.3.1.183), no gene assigned.
- H2O + 4-hydroxybenoyl-CoA ⇌ CoA + H+ + 4-Hydroxybenzoate in the cytosol. 4-hydroxybenzoate formation, no gene assigned.
- NAD + 4-Hydroxy-benzylalcohol ⇌ NADH + H+ + p-Hydroxybenzaldehyde in the cytosol. 4-hydroxy-benzyl-alcohol dehydrogenase, no gene assigned.
- NADP + H+ + Reducedferredoxin ⇌ NADPH + Oxidizedferredoxin in the cytosol. Ferredoxin:NADP+ oxidoreductase (EC 1.18.1.2), no gene assigned.
- 2 Oxidizedferredoxin + H2 → 2 H+ + 2 Reducedferredoxin in the cytosol. Reduced ferredoxin:H+ oxidoreductase (EC 1.12.7.2), no gene assigned.
- CoA + 2-Oxobutyrate + Oxidizedferredoxin ⇌ CO2 + H+ + Propionyl-CoA + Reducedferredoxin in the cytosol. 2-oxobutanoate:ferredoxin 2-oxidoreductase (CoA-propionylating) (EC 1.2.7.1, 1.2.7.2), no gene assigned.
- Pyruvate + H+ + Protein N-pros-phosphohistidine → Phosphoenolpyruvate + Protein histidine in the cytosol. Phosphoenolpyruvate:protein-L-histidine N-pros-phosphotransferase (EC 2.7.3.9), no gene assigned.
- UDP + Phosphoenolpyruvate → Pyruvate + UTP in the cytosol. UTP:pyruvate O2-phosphotransferase (EC 2.7.1.40), no gene assigned.
- CoA + Pyruvate + FMN + H+ → CO2 + Acetyl-CoA + FMNH2 in the cytosol. PDH2 (EC 1.2.7.1), no gene assigned.
- 5-10-Methylenetetrahydrofolate + dUMP + FMNH2 ⇌ FMN + Tetrahydrofolate + dTMP in the cytosol. TMDSf (EC 2.1.1.45), no gene assigned.
- NAD + Tetrahydrofolate → NADH + 3 H+ + Folate in the cytosol. 5,6,7,8-Tetrahydrofolate:NAD+ oxidoreductase (EC 1.5.1.3), no gene assigned.
- NADP + Tetrahydrofolate → NADPH + 3 H+ + Folate in the cytosol. 5,6,7,8-Tetrahydrofolate:NADP+ oxidoreductase (EC 1.5.1.3), no gene assigned.
- FAD + D-Lactate ⇌ Pyruvate + FADH2 in the cytosol. d-lactate dehydrogenase, fad, no gene assigned.
- Pyruvate + dCTP ⇌ Phosphoenolpyruvate + dCDP in the cytosol. rxn90004 (EC 2.7.1.40), no gene assigned.
- Phosphoenolpyruvate + IDP → Pyruvate + ITP in the cytosol. ITP:pyruvate O2-phosphotransferase (EC 2.7.1.40), no gene assigned.
- Pyruvate + TTP ⇌ Phosphoenolpyruvate + dTDP in the cytosol. rxn90005 (EC 2.7.1.40), no gene assigned.
- ITP + D-fructose-6-phosphate → IDP + D-fructose-1,6-bisphosphate in the cytosol. ITP:D-fructose-6-phosphate 1-phosphotransferase (EC 2.7.1.11), no gene assigned.
- AMP + ITP ⇌ ADP + IDP in the cytosol. adentylate kinase (ITP) (EC 2.7.4.3), no gene assigned.
- ITP + Sedoheptulose7-phosphate → IDP + Sedoheptulose 1,7-bisphosphate in the cytosol. ITP:Sedoheptulose 7-phosphate 1-phosphotransferase (EC 2.7.1.11), no gene assigned.
- UTP + D-fructose-6-phosphate → UDP + D-fructose-1,6-bisphosphate in the cytosol. UTP:D-fructose-6-phosphate 1-phosphotransferase (EC 2.7.1.11), no gene assigned.
- UTP + Sedoheptulose7-phosphate → UDP + Sedoheptulose 1,7-bisphosphate in the cytosol. UTP:Sedoheptulose 7-phosphate 1-phosphotransferase (EC 2.7.1.11), no gene assigned.
- UTP + N-Acetyl-D-glucosamine1-phosphate ⇌ PPi + UDP-N-acetyl-D-galactosamine in the cytosol. UDP-N-acetylglucosamine diphosphorylase (EC 2.7.7.23), no gene assigned.
- 2-Oxobutyrate + 2-Hydroxyethyl-ThPP → TPP + 2-Aceto-2-hydroxybutanoate in the cytosol. (S)-2-Aceto-2-hydroxybutanoate pyruvate-lyase (carboxylating) (EC 2.2.1.6), no gene assigned.
- TPP + D-Xylulose5-phosphate ⇌ Glyceraldehyde3-phosphate + 2-(1,2-Dihydroxyethyl)-TPP in the cytosol. D-xylulose-5-phosphate:thiamin diphosphate (EC 2.2.1.1, 2.2.1.3), no gene assigned.
- TPP + Sedoheptulose7-phosphate ⇌ ribose-5-phosphate + 2-(1,2-Dihydroxyethyl)-TPP in the cytosol. D-Sedoheptulose-7-phosphate:thiamin diphosphate (EC 2.2.1.1), no gene assigned.
- 2 H2O + TPP → 2 Phosphate + 2 H+ + Thiamin in the cytosol. thiamin diphosphatase, extracellular (EC 3.1.3.2), no gene assigned.
- CTP + Sedoheptulose7-phosphate → CDP + Sedoheptulose 1,7-bisphosphate in the cytosol. CTP:Sedoheptulose 7-phosphate 1-phosphotransferase (EC 2.7.1.11), no gene assigned.
- CTP + N-Acylneuraminate → PPi + CMP-N-acylneuraminate in the cytosol. CTP:N-acylneuraminate cytidylyltransferase (EC 2.7.7.43), no gene assigned.
- CTP + 1,2-didodecanoyl-sn-glycerol 3-phosphate ⇌ PPi + CDP-1,2-didodecanoylglycerol in the cytosol. CDP-diacylglycerol synthetase (n-C12:0) (EC 2.7.7.41), no gene assigned.
- Glycerol-3-phosphate + CDP-1,2-didodecanoylglycerol ⇌ CMP + Phosphatidylglycerophosphate didodecanoyl in the cytosol. Phosphatidylglycerol synthase (n-C12:0) (EC 2.7.8.5), no gene assigned.
- H2O + Phosphatidylglycerophosphate didodecanoyl → Phosphate + H+ + Phosphatidylglycerol didodecanoyl in the cytosol. phosphatidylglycerol phosphate phosphatase (n-C14:0) (EC 3.1.3.27), no gene assigned.
- L-Serine + CDP-1,2-didodecanoylglycerol → CMP + H+ + phosphatidylserine didodecanoyl in the cytosol. Phosphatidylserine syntase (n-C12:0) (EC 2.7.8.8), no gene assigned.
- 2 H+ + phosphatidylserine didodecanoyl ⇌ CO2 + phosphatidylethanolamine didodecanoyl in the cytosol. Phosphatidylserine decarboxylase (n-C12:0) (EC 4.1.1.65), no gene assigned.
- CTP + 1,2-ditetradecanoyl-sn-glycerol 3-phosphate ⇌ PPi + CDP-1,2-ditetradecanoylglycerol in the cytosol. CDP-diacylglycerol synthetase (n-C14:0) (EC 2.7.7.41), no gene assigned.
- Glycerol-3-phosphate + CDP-1,2-ditetradecanoylglycerol ⇌ CMP + Phosphatidylglycerophosphate ditetradecanoyl in the cytosol. Phosphatidylglycerol synthase (n-C14:0) (EC 2.7.8.5), no gene assigned.
- H2O + Phosphatidylglycerophosphate ditetradecanoyl → Phosphate + H+ + Phosphatidylglycerol ditetradecanoyl in the cytosol. phosphatidylglycerol phosphate phosphatase (n-C14:0) (EC 3.1.3.27), no gene assigned.
- L-Serine + CDP-1,2-ditetradecanoylglycerol → CMP + H+ + phosphatidylserine ditetradecanoyl in the cytosol. Phosphatidylserine syntase (n-C14:0) (EC 2.7.8.8), no gene assigned.
- 2 H+ + phosphatidylserine ditetradecanoyl ⇌ CO2 + phosphatidylethanolamine ditetradecanoyl in the cytosol. Phosphatidylserine decarboxylase (n-C14:0) (EC 4.1.1.65), no gene assigned.
- CTP + 1,2-ditetradec-7-enoyl-sn-glycerol 3-phosphate ⇌ PPi + CDP-1,2-ditetradec-7-enoylglycerol in the cytosol. CDP-diacylglycerol synthetase (n-C14:1) (EC 2.7.7.41), no gene assigned.
- Glycerol-3-phosphate + CDP-1,2-ditetradec-7-enoylglycerol ⇌ CMP + Phosphatidylglycerophosphate ditetradec-7-enoyl in the cytosol. Phosphatidylglycerol synthase (n-C14:1) (EC 2.7.8.5), no gene assigned.
- H2O + Phosphatidylglycerophosphate ditetradec-7-enoyl → Phosphate + H+ + Phosphatidylglycerol ditetradec-7-enoyl in the cytosol. phosphatidylglycerol phosphate phosphatase (n-C14:1) (EC 3.1.3.27), no gene assigned.
- L-Serine + CDP-1,2-ditetradec-7-enoylglycerol → CMP + H+ + phosphatidylserine ditetradec-7-enoyl in the cytosol. Phosphatidylserine syntase (n-C14:1) (EC 2.7.8.8), no gene assigned.
- 2 H+ + phosphatidylserine ditetradec-7-enoyl ⇌ CO2 + phosphatidylethanolamine ditetradec-7-enoyl in the cytosol. Phosphatidylserine decarboxylase (n-C14:1) (EC 4.1.1.65), no gene assigned.
- CTP + 1,2-dihexadecanoyl-sn-glycerol 3-phosphate ⇌ PPi + CDP-1,2-dihexadecanoylglycerol in the cytosol. CDP-diacylglycerol synthetase (n-C16:0) (EC 2.7.7.41), no gene assigned.
- Glycerol-3-phosphate + CDP-1,2-dihexadecanoylglycerol → CMP + Phosphatidylglycerophosphate dihexadecanoyl in the cytosol. Phosphatidylglycerol synthase (n-C16:0) (EC 2.7.8.5), no gene assigned.
- H2O + Phosphatidylglycerophosphate dihexadecanoyl → Phosphate + H+ + Phosphatidylglycerol dihexadecanoyl in the cytosol. phosphatidylglycerol phosphate phosphatase (n-C16:0) (EC 3.1.3.27), no gene assigned.
- L-Serine + CDP-1,2-dihexadecanoylglycerol → CMP + H+ + phosphatidylserine dihexadecanoyl in the cytosol. Phosphatidylserine syntase (n-C16:0) (EC 2.7.8.8), no gene assigned.
- 2 H+ + phosphatidylserine dihexadecanoyl ⇌ CO2 + phosphatidylethanolamine dihexadecanoyl in the cytosol. Phosphatidylserine decarboxylase (n-C16:0) (EC 4.1.1.65), no gene assigned.
- CTP + 1,2-dihexadec-9-enoyl-sn-glycerol 3-phosphate ⇌ PPi + CDP-1,2-dihexadec-9-enoylglycerol in the cytosol. CDP-diacylglycerol synthetase (n-C16:1) (EC 2.7.7.41), no gene assigned.
- Glycerol-3-phosphate + CDP-1,2-dihexadec-9-enoylglycerol ⇌ CMP + Phosphatidylglycerophosphate dihexadec-9-enoyl in the cytosol. Phosphatidylglycerol synthase (n-C16:1) (EC 2.7.8.5), no gene assigned.
- H2O + Phosphatidylglycerophosphate dihexadec-9-enoyl → Phosphate + H+ + Phosphatidylglycerol dihexadec-9-enoyl in the cytosol. phosphatidylglycerol phosphate phosphatase (n-C16:1) (EC 3.1.3.27), no gene assigned.
- L-Serine + CDP-1,2-dihexadec-9-enoylglycerol → CMP + H+ + phosphatidylserine dihexadec-9-enoyl in the cytosol. Phosphatidylserine syntase (n-C16:1) (EC 2.7.8.8), no gene assigned.
- 2 H+ + phosphatidylserine dihexadec-9-enoyl ⇌ CO2 + phosphatidylethanolamine dihexadec-9enoyl in the cytosol. Phosphatidylserine decarboxylase (n-C16:1) (EC 4.1.1.65), no gene assigned.
- CTP + 1,2-dioctadecanoyl-sn-glycerol 3-phosphate ⇌ PPi + CDP-1,2-dioctadecanoylglycerol in the cytosol. CDP-diacylglycerol synthetase (n-C18:0) (EC 2.7.7.41), no gene assigned.
- Glycerol-3-phosphate + CDP-1,2-dioctadecanoylglycerol ⇌ CMP + Phosphatidylglycerophosphate dioctadecanoyl in the cytosol. Phosphatidylglycerol synthase (n-C18:0) (EC 2.7.8.5), no gene assigned.
- H2O + Phosphatidylglycerophosphate dioctadecanoyl → Phosphate + H+ + Phosphatidylglycerol dioctadecanoyl in the cytosol. phosphatidylglycerol phosphate phosphatase (n-C18:0) (EC 3.1.3.27), no gene assigned.
- L-Serine + CDP-1,2-dioctadecanoylglycerol → CMP + H+ + phosphatidylserine dioctadecanoyl in the cytosol. Phosphatidylserine syntase (n-C18:0) (EC 2.7.8.8), no gene assigned.
- 2 H+ + phosphatidylserine dioctadecanoyl ⇌ CO2 + phosphatidylethanolamine dioctadecanoyl in the cytosol. Phosphatidylserine decarboxylase (n-C18:0) (EC 4.1.1.65), no gene assigned.
- CTP + 1,2-dioctadec-11-enoyl-sn-glycerol 3-phosphate ⇌ PPi + CDP-1,2-dioctadec-11-enoylglycerol in the cytosol. CDP-diacylglycerol synthetase (n-C18:1) (EC 2.7.7.41), no gene assigned.
- Glycerol-3-phosphate + CDP-1,2-dioctadec-11-enoylglycerol ⇌ CMP + Phosphatidylglycerophosphate dioctadec-11-enoyl in the cytosol. Phosphatidylglycerol synthase (n-C18:1) (EC 2.7.8.5), no gene assigned.
- H2O + Phosphatidylglycerophosphate dioctadec-11-enoyl → Phosphate + H+ + Phosphatidylglycerol dioctadec-11-enoyl in the cytosol. phosphatidylglycerol phosphate phosphatase (n-C18:1) (EC 3.1.3.27), no gene assigned.
- L-Serine + CDP-1,2-dioctadec-11-enoylglycerol → CMP + H+ + phosphatidylserine dioctadec-11-enoyl in the cytosol. Phosphatidylserine syntase (n-C18:1) (EC 2.7.8.8), no gene assigned.
- 2 H+ + phosphatidylserine dioctadec-11-enoyl ⇌ CO2 + phosphatidylethanolamine dioctadec-11-enoyl in the cytosol. Phosphatidylserine decarboxylase (n-C18:1) (EC 4.1.1.65), no gene assigned.
- CTP + flavodoxin (reduced) ⇌ H2O + dCTP + flavodoxin (oxidized) in the cytosol. ribonucleoside-triphosphate reductase (CTP) (flavodoxin), no gene assigned.
- NADPH + H+ + flavodoxin (oxidized) ⇌ NADP + flavodoxin (reduced) in the cytosol. flavodoxin reductase (NADPH) (EC 1.18.1.2), no gene assigned.
- ATP + flavodoxin (reduced) ⇌ H2O + dATP + flavodoxin (oxidized) in the cytosol. ribonucleoside-triphosphate reductase (ATP) (flavodoxin), no gene assigned.
- H+ + dATP + 3-Phosphoglycerate ⇌ dADP + 1,3-Bisphospho-D-glycerate in the cytosol. rxn90003 (EC 2.7.2.3), no gene assigned.
- H+ + 3-Phosphoglycerate + dGTP ⇌ 1,3-Bisphospho-D-glycerate + dGDP in the cytosol. rxn90002 (EC 2.7.2.3), no gene assigned.
- CTP + L-Cysteine + 4-phosphopantothenate → Phosphate + H+ + CDP + (R)-4'-Phosphopantothenoyl-L-cysteine in the cytosol. phosphopantothenate-cysteine ligase (EC 6.3.2.5), no gene assigned.
- CTP + 1,2-diisoheptadecanoyl-sn-glycerol 3-phosphate ⇌ PPi + CDP-1,2-diisoheptadecanoylglycerol in the cytosol. isoheptadecanoyl-phosphatidate cytidylyltransferase (EC 2.7.7.41), no gene assigned.
- L-Serine + CDP-1,2-diisoheptadecanoylglycerol → CMP + H+ + Diisoheptadecanoylphosphatidylserine in the cytosol. isoheptadecanoyl-CDPdiacylglycerol-serine O-phosphatidyltransferase (EC 2.7.8.8), no gene assigned.
- Glycerol-3-phosphate + CDP-1,2-diisoheptadecanoylglycerol → CMP + Diisoheptadecanoylphosphatidylglycerophosphate in the cytosol. isoheptadecanoyl-CDPdiacylglycerol:sn-glycerol-3-phosphate 3-phosphatidyltransferase (EC 2.7.8.5), no gene assigned.
- H2O + Diisoheptadecanoylphosphatidylglycerophosphate → Phosphate + H+ + Diisoheptadecanoylphosphatidylglycerol in the cytosol. isoheptadecanoyl-Phosphatidylglycerophosphate phosphohydrolase (EC 3.1.3.27), no gene assigned.
- CTP + 1,2-dianteisoheptadecanoyl-sn-glycerol 3-phosphate ⇌ PPi + CDP-1,2-dianteisoheptadecanoylglycerol in the cytosol. anteisoheptadecanoyl-phosphatidate cytidylyltransferase (EC 2.7.7.41), no gene assigned.
- L-Serine + CDP-1,2-dianteisoheptadecanoylglycerol → CMP + H+ + Dianteisoheptadecanoylphosphatidylserine in the cytosol. anteisoheptadecanoyl-CDPdiacylglycerol-serine O-phosphatidyltransferase (EC 2.7.8.8), no gene assigned.
- Glycerol-3-phosphate + CDP-1,2-dianteisoheptadecanoylglycerol → CMP + Dianteisoheptadecanoylphosphatidylglycerophosphate in the cytosol. anteisoheptadecanoyl-CDPdiacylglycerol:sn-glycerol-3-phosphate 3-phosphatidyltransferase (EC 2.7.8.5), no gene assigned.
- H2O + Dianteisoheptadecanoylphosphatidylglycerophosphate → Phosphate + H+ + Dianteisoheptadecanoylphosphatidylglycerol in the cytosol. anteisoheptadecanoyl-Phosphatidylglycerophosphate phosphohydrolase (EC 3.1.3.27), no gene assigned.
- CTP + 1,2-diisotetradecanoyl-sn-glycerol 3-phosphate ⇌ PPi + CDP-1,2-diisotetradecanoylglycerol in the cytosol. isotetradecanoyl-phosphatidate cytidylyltransferase (EC 2.7.7.41), no gene assigned.
- L-Serine + CDP-1,2-diisotetradecanoylglycerol → CMP + H+ + Diisotetradecanoylphosphatidylserine in the cytosol. isotetradecanoyl-CDPdiacylglycerol-serine O-phosphatidyltransferase (EC 2.7.8.8), no gene assigned.
- Glycerol-3-phosphate + CDP-1,2-diisotetradecanoylglycerol → CMP + Diisotetradecanoylphosphatidylglycerophosphate in the cytosol. isotetradecanoyl-CDPdiacylglycerol:sn-glycerol-3-phosphate 3-phosphatidyltransferase (EC 2.7.8.5), no gene assigned.
- H2O + Diisotetradecanoylphosphatidylglycerophosphate → Phosphate + H+ + Diisotetradecanoylphosphatidylglycerol in the cytosol. isotetradecanoyl-Phosphatidylglycerophosphate phosphohydrolase (EC 3.1.3.27), no gene assigned.
- CTP + 1,2-diisopentadecanoyl-sn-glycerol 3-phosphate ⇌ PPi + CDP-1,2-diisopentadecanoylglycerol in the cytosol. isopentadecanoyl-phosphatidate cytidylyltransferase (EC 2.7.7.41), no gene assigned.
- L-Serine + CDP-1,2-diisopentadecanoylglycerol → CMP + H+ + Diisopentadecanoylphosphatidylserine in the cytosol. isopentadecanoyl-CDPdiacylglycerol-serine O-phosphatidyltransferase (EC 2.7.8.8), no gene assigned.
- Glycerol-3-phosphate + CDP-1,2-diisopentadecanoylglycerol → CMP + Diisopentadecanoylphosphatidylglycerophosphate in the cytosol. isopentadecanoyl-CDPdiacylglycerol:sn-glycerol-3-phosphate 3-phosphatidyltransferase (EC 2.7.8.5), no gene assigned.
- H2O + Diisopentadecanoylphosphatidylglycerophosphate → Phosphate + H+ + Diisopentadecanoylphosphatidylglycerol in the cytosol. isopentadecanoyl-Phosphatidylglycerophosphate phosphohydrolase (EC 3.1.3.27), no gene assigned.
- CTP + 1,2-dianteisopentadecanoyl-sn-glycerol 3-phosphate ⇌ PPi + CDP-1,2-dianteisopentadecanoylglycerol in the cytosol. anteisopentadecanoyl-phosphatidate cytidylyltransferase (EC 2.7.7.41), no gene assigned.
- L-Serine + CDP-1,2-dianteisopentadecanoylglycerol → CMP + H+ + Dianteisopentadecanoylphosphatidylserine in the cytosol. anteisopentadecanoyl-CDPdiacylglycerol-serine O-phosphatidyltransferase (EC 2.7.8.8), no gene assigned.
- Glycerol-3-phosphate + CDP-1,2-dianteisopentadecanoylglycerol → CMP + Dianteisopentadecanoylphosphatidylglycerophosphate in the cytosol. anteisopentadecanoyl-CDPdiacylglycerol:sn-glycerol-3-phosphate 3-phosphatidyltransferase (EC 2.7.8.5), no gene assigned.
- H2O + Dianteisopentadecanoylphosphatidylglycerophosphate → Phosphate + H+ + Dianteisopentadecanoylphosphatidylglycerol in the cytosol. anteisopentadecanoyl-Phosphatidylglycerophosphate phosphohydrolase (EC 3.1.3.27), no gene assigned.
- CTP + 1,2-diisohexadecanoyl-sn-glycerol 3-phosphate ⇌ PPi + CDP-1,2-diisohexadecanoylglycerol in the cytosol. isohexadecanoyl-phosphatidate cytidylyltransferase (EC 2.7.7.41), no gene assigned.
- L-Serine + CDP-1,2-diisohexadecanoylglycerol → CMP + H+ + Diisohexadecanoylphosphatidylserine in the cytosol. isohexadecanoyl-CDPdiacylglycerol-serine O-phosphatidyltransferase (EC 2.7.8.8), no gene assigned.
- Glycerol-3-phosphate + CDP-1,2-diisohexadecanoylglycerol → CMP + Diisohexadecanoylphosphatidylglycerophosphate in the cytosol. isohexadecanoyl-CDPdiacylglycerol:sn-glycerol-3-phosphate 3-phosphatidyltransferase (EC 2.7.8.5), no gene assigned.
- H2O + Diisohexadecanoylphosphatidylglycerophosphate → Phosphate + H+ + Diisohexadecanoylphosphatidylglycerol in the cytosol. isohexadecanoyl-Phosphatidylglycerophosphate phosphohydrolase (EC 3.1.3.27), no gene assigned.
- D-mannose-6-phosphate ⇌ D-fructose-6-phosphate in the cytosol. D-Mannose-6-phosphate ketol-isomerase (EC 5.3.1.8), no gene assigned.
- H2O + Glycerophosphodiester → Alcohol + Glycerol-3-phosphate in the cytosol. Glycerophosphodiester glycerophosphohydrolase (EC 3.1.4.46), no gene assigned.
- H2O + Alcohol + R-S-S-R → 2 RSH + ROOH in the cytosol. thiol-containing-reductant:hydroperoxide oxidoreductase (EC 1.11.1.15), no gene assigned.
- 2 RSH + ROOH ⇌ H2O + ROH + R-S-S-R in the cytosol. thiol-containing-reductant:hydroperoxide oxidoreductase (EC 1.11.1.15), no gene assigned.
- Glycerol-3-phosphate + 0.1 Palmitoyl-CoA + 0.03 strcoa + 0.03 Myristoyl-CoA + 0.07 fa11coa + 0.17 fa12coa + 0.01 fa1coa + 0.2 fa3coa + 0.34 fa4coa + 0.05 fa6coa ⇌ CoA + 0.01 1ag3p_BS in the cytosol. G3POA_BS (EC 2.3.1.15), no gene assigned.
- Glycerol-3-phosphate + 0.1 Palmitoyl-CoA + 0.03 strcoa + 0.03 Myristoyl-CoA + 0.07 Iso-C17:0 CoA + 0.17 Anteiso-C17:0 CoA + 0.01 Iso-C14:0 CoA + 0.2 Iso-C15:0 CoA + 0.34 Anteiso-C15:0 CoA + 0.05 Iso-C16:0 CoA ⇌ CoA + 0.01 1ag3p_BS in the cytosol. glycerol-3-phosphate O-acyltransferase (EC 2.3.1.15), no gene assigned.
- Glycerol-3-phosphate + Dodecanoyl-ACP → ACP + 1-dodecanoyl-sn-glycerol 3-phosphate in the cytosol. glycerol-3-phosphate acyltransferase (C12:0) (EC 2.3.1.15), no gene assigned.
- Tetradecenoyl-ACP + 1-tetradec-7-enoyl-sn-glycerol 3-phosphate ⇌ ACP + 1,2-ditetradec-7-enoyl-sn-glycerol 3-phosphate in the cytosol. 1-tetradec-7-enoyl-sn-glycerol 3-phosphate O-acyltransferase (n-C14:1) (EC 2.3.1.51), no gene assigned.
- Octadecenoyl-ACP + 1-octadec-11-enoyl-sn-glycerol 3-phosphate ⇌ ACP + 1,2-dioctadec-11-enoyl-sn-glycerol 3-phosphate in the cytosol. 1-octadec-7-enoyl-sn-glycerol 3-phosphate O-acyltransferase (n-C18:1) (EC 2.3.1.51), no gene assigned.
- Glycerol-3-phosphate + Tetradecenoyl-ACP ⇌ ACP + 1-tetradec-7-enoyl-sn-glycerol 3-phosphate in the cytosol. glycerol-3-phosphate acyltransferase (C14:1) (EC 2.3.1.15), no gene assigned.
- Glycerol-3-phosphate + Octadecenoyl-ACP ⇌ ACP + 1-octadec-11-enoyl-sn-glycerol 3-phosphate in the cytosol. glycerol-3-phosphate acyltransferase (C18:1) (EC 2.3.1.15), no gene assigned.
- H2O + 1-octadec-11-enoyl-sn-glycerol 3-phosphate → H+ + Glycerol-3-phosphate + octadecenoate in the cytosol. Lysophospholipase L1 (2-acylglycerophosphotidate, n-C18:1) (periplasm) (EC 3.1.1.5), no gene assigned.
- Glycerol-3-phosphate + Myristoyl-ACP → ACP + 1-tetradecanoyl-sn-glycerol 3-phosphate in the cytosol. glycerol-3-phosphate acyltransferase (C14:0) (EC 2.3.1.15), no gene assigned.
- Myristoyl-ACP + 1-tetradecanoyl-sn-glycerol 3-phosphate → ACP + 1,2-ditetradecanoyl-sn-glycerol 3-phosphate in the cytosol. 1-tetradecanoyl-sn-glycerol 3-phosphate O-acyltransferase (n-C14:0) (EC 2.3.1.51), no gene assigned.
- H2O + 1-tetradecanoyl-sn-glycerol 3-phosphate → H+ + Glycerol-3-phosphate + Myristic acid in the cytosol. Lysophospholipase L1 (2-acylglycerophosphotidate, n-C14:0) (periplasm) (EC 3.1.1.5), no gene assigned.
- Glycerol-3-phosphate + Palmitoyl-ACP → ACP + 1-hexadecanoyl-sn-glycerol 3-phosphate in the cytosol. glycerol-3-phosphate acyltransferase (C16:0) (EC 2.3.1.15), no gene assigned.
- Palmitoyl-ACP + 1-hexadecanoyl-sn-glycerol 3-phosphate → ACP + 1,2-dihexadecanoyl-sn-glycerol 3-phosphate in the cytosol. 1-hexadecanoyl-sn-glycerol 3-phosphate O-acyltransferase (n-C16:0) (EC 2.3.1.51), no gene assigned.
- H2O + 1-hexadecanoyl-sn-glycerol 3-phosphate → H+ + Glycerol-3-phosphate + Palmitate in the cytosol. Lysophospholipase L1 (2-acylglycerophosphotidate, n-C16:0) (periplasm) (EC 3.1.1.5), no gene assigned.
- Glycerol-3-phosphate + Hexadecenoyl-ACP → ACP + 1-hexadec-9-enoyl-sn-glycerol 3-phosphate in the cytosol. glycerol-3-phosphate acyltransferase (C16:1) (EC 2.3.1.15), no gene assigned.
- Hexadecenoyl-ACP + 1-hexadec-9-enoyl-sn-glycerol 3-phosphate → ACP + 1,2-dihexadec-9-enoyl-sn-glycerol 3-phosphate in the cytosol. 1-hexadec-7-enoyl-sn-glycerol 3-phosphate O-acyltransferase (n-C16:1) (EC 2.3.1.51), no gene assigned.
- H2O + 1-hexadec-9-enoyl-sn-glycerol 3-phosphate → H+ + Glycerol-3-phosphate + hexadecenoate in the cytosol. Lysophospholipase L1 (2-acylglycerophosphotidate, n-C16:1) (periplasm) (EC 3.1.1.5), no gene assigned.
- Glycerol-3-phosphate + Octadecanoyl-ACP → ACP + 1-octadecanoyl-sn-glycerol 3-phosphate in the cytosol. glycerol-3-phosphate acyltransferase (C18:0) (EC 2.3.1.15), no gene assigned.